Reactions with no subsystem in Bacteroides salyersiae WAL 10018 DSM 18765 JCM 12988
Subsystem of EMBL GEMs Bacteroides salyersiae WAL 10018 DSM 18765 JCM 12988, a genome-scale metabolic model of Bacteroides salyersiae WAL 10018 DSM 18765 JCM 12988. It holds 12 reactions and 9 genes.

- H+ + NADH + Ammonium + Pyruvate → L-Alanine + H2O + NAD+ in the cytosol. L-alanine dehydrogenase (EC 1.4.1.1), encoded by WP_005930329.1.
- 0.000215957 10-Formyltetrahydrofolate + 0.497466 L-Alanine + 0.000215957 S-Adenosyl-L-methionine + 0.286451 L-Arginine + 0.233442 L-Asparagine + 0.233442 L-Aspartate + 52.4155 ATP + 0.00504062 Calcium + 0.00504062 Chloride + 0.000557809 CoA + 9.68419e-05 Co2+ + 0.129292 CTP + 0.000686609 Cu2+ + 0.0886878 L-Cysteine + 0.0253397 DATP + 0.0261638 DCTP + 0.0261638 DGTP + 0.0253397 DTTP + 0.000215957 FAD + 0.00650293 Fe2+ + 0.00756142 Fe3+ + 0.254849 L-Glutamine + 0.254849 L-Glutamate + 0.59329 Glycine + 0.208303 GTP + 47.0666 H2O + 0.0917461 L-Histidine + 0.281354 L-Isoleucine + 0.189029 Potassium + 0.436303 L-Leucine + 0.332324 L-Lysine + 0.148832 L-Methionine + 0.00840103 Magnesium + 0.000215957 5,10-Methylenetetrahydrofolate + 0.000669178 Mn2+ + 9.68419e-05 Menaquinol 8 + 0.00177318 NAD+ + 0.000432883 NADP+ + 0.179414 L-Phenylalanine + 0.214074 L-Proline + 0.000215957 Pyridoxal 5'-phosphate + 0.000215957 Riboflavin + 0.208977 L-Serine + 0.004201 Sulfate + 0.000215957 5,6,7,8-Tetrahydrofolate + 0.000215957 Thiamine diphosphate + 0.245675 L-Threonine + 0.0550478 L-Tryptophan + 0.133541 L-Tyrosine + 0.0968419 Undecaprenyl-diphospho-N-acetylmuramoyl-(N-acetylglucosamine)-L-ala-D-glu-meso-2,6-diaminopimeloyl-D-ala-D-ala + 0.139553 UTP + 0.409798 L-Valine + 0.000330231 Zinc → 52.2462 ADP + 52.2462 H+ + 52.242 Phosphate + 0.749462 Diphosphate in the cytosol. Biomass reaction, no gene assigned.
- 5-Formamido-1-(5-phospho-D-ribosyl)imidazole-4-carboxamide → H2O + IMP in the cytosol. IMP cyclohydrolase (EC 3.5.4.10), encoded by purH.
- 3-Oxododecanoyl-CoA + CoA → Acetyl-CoA + Decanoyl-CoA (n-C10:0CoA) in the cytosol. 3-ketoacyl-CoA thiolase (EC 2.3.1.9), no gene assigned.
- Acetoacetyl-CoA + Acetyl-CoA + H2O → CoA + H+ + Hydroxymethylglutaryl CoA in the cytosol. Hydroxymethylglutaryl CoA synthase (ir) (EC 2.3.3.10), encoded by WP_005928764.1.
- CoA + Pyruvate + Ferredoxin (oxidized form 4:2) ⇌ Acetyl-CoA + CO2 + H+ + Ferredoxin (reduced form 4:2) in the cytosol. Pyruvate synthase, encoded by nifJ.
- H+ + NADH + 2 NADP+ + Ferredoxin (reduced form 4:2) → NAD+ + 2 NADPH + Ferredoxin (oxidized form 4:2) in the cytosol. Ferredoxin : nadp reductase, encoded by WP_005925146.1.
- 3-Phospho-D-glyceroyl phosphate + ADP ⇌ 3-Phospho-D-glycerate + ATP in the cytosol. Phosphoglycerate kinase, encoded by WP_005929826.1.
- 3-Phospho-D-glycerate ⇌ D-Glycerate 2-phosphate in the cytosol. Phosphoglycerate mutase (EC 5.4.2.12), encoded by WP_005927254.1.
- D-Fructose → D-Glucose in the cytosol. Xylose isomerase (EC 5.3.1.5), encoded by xylA.
- L-Glutamate + Mercaptopyruvate → 2-Oxoglutarate + L-Cysteine in the cytosol. Cysteine transaminase irreversible (EC 2.6.1.3), no gene assigned.
- LL-2,6-Diaminoheptanedioate + 2-Oxoglutarate → L-Glutamate + H+ + H2O + 2,3,4,5-Tetrahydrodipicolinate in the cytosol. LL-diaminopimelate aminotransferase (EC 2.6.1.83), encoded by WP_005923319.1.